AGORA2 Lachnospira multipara D15d: Citric acid cycle
Organism: Lachnospira multipara D15d
6 reactions and 5 genes.
Reactions are grouped by the subsystem they have in other AGORA2 strains.

1. fumarate reductase (FRD2), EC 1.3.99.1
   Fumarate + Menaquinol 8 → Menaquinone 8 + Succinate  (cytoplasm)
   MetaNetX MNXR26704

2. fumarate reductase (FRD3), EC 1.3.99.1
   2-Demethylmenaquinol 8 + Fumarate → 2-Demethylmenaquinone 8 + Succinate  (cytoplasm)
   MetaNetX MNXR69006

3. fumarate reductase (FRD7), EC 1.3.99.1
   Fumarate + Ubiquinol-8 → Ubiquinone-8 + Succinate  (cytoplasm)

4. Fumarase (FUM), EC 4.2.1.2
   Fumarate + H2O ⇌ L-malate  (cytoplasm)
   Genes: C4S25_RS06170 or C4S25_RS06175
   Rhea 12463; KEGG R01082; MetaNetX MNXR99705

5. Oxaloacetate synthase, reversible (OAASr), EC 2.3.3.1, 2.3.3.3, 4.1.3.7
   Citrate + CoA + H+ ⇌ Acetyl-CoA + H2O + Oxaloacetate  (cytoplasm)
   Genes: C4S25_RS12255 or C4S25_RS08930
   MetaNetX MNXR1298

6. phosphoenolpyruvate carboxykinase (PPCKr), EC 4.1.1.49
   ATP + Oxaloacetate ⇌ ADP + CO2 + Phosphoenolpyruvate  (cytoplasm)
   Genes: C4S25_RS07645
   MetaNetX MNXR4383

Genes: C4S25_RS06170, C4S25_RS06175, C4S25_RS12255, C4S25_RS08930, C4S25_RS07645